Methane metabolism in Lacticaseibacillus rhamnosus
Subsystem of Lactobacillus rhamnosus strain Lrh5 (Tjmoutinho/Lactobacillus), a genome-scale metabolic model of Lacticaseibacillus rhamnosus. It holds 3 reactions and 7 genes.
The model file names no subsystems; reactions are grouped by the subsystem or pathway that their identifiers have in BiGG, VMH, KEGG or MetaCyc, so a group may be only a fragment of its pathway.

1. ATP:D-fructose-6-phosphate 1-phosphotransferase, EC 2.7.1.11
   ATP + D-fructose-6-phosphate <-> ADP + H+ + D-fructose-1,6-bisphosphate  (cytosol)
   Genes: 47715_._154_._peg_._1486 or 47715_._154_._peg_._1622

2. D-Fructose-1,6-bisphosphate 1-phosphohydrolase, EC 3.1.3.11
   H2O + D-fructose-1,6-bisphosphate -> Phosphate + D-fructose-6-phosphate  (cytosol)
   Genes: 47715_._154_._peg_._1015 or 47715_._154_._peg_._1623

3. D-fructose-1,6-bisphosphate D-glyceraldehyde-3-phosphate-lyase (glycerone-phosphate-forming), EC 4.1.2.13
   D-fructose-1,6-bisphosphate <-> Glycerone-phosphate + Glyceraldehyde3-phosphate  (cytosol)
   Genes: 47715_._154_._peg_._2323 or 47715_._154_._peg_._2374 or 47715_._154_._peg_._2645

Genes: 47715_._154_._peg_._1486, 47715_._154_._peg_._1622, 47715_._154_._peg_._1015, 47715_._154_._peg_._1623, 47715_._154_._peg_._2323, 47715_._154_._peg_._2374, 47715_._154_._peg_._2645